Path2Models BMID000000140443: Ethylbenzene degradation
Organism: Streptococcus pneumoniae serotype 4 (strain ATCC BAA-334 / TIGR4)
1 reaction and 1 gene.
The model assigns no subsystems; reactions are grouped by the KEGG pathway of their KEGG reaction, so a group may be only a fragment of its pathway. Arrows are two-way because the pipeline did not curate directions.

1. R05506 (MNXR59866_i), EC 2.3.1.-, 2.3.1.16
   CoA + 3-oxo-3-phenylpropionyl-CoA ⇌ acetyl-CoA(4-) + benzoyl-CoA  (intracellular)
   Genes: SP_1023